Fructose and mannose metabolism - Methanosarcina mazei S-6
KEGG pathway mmj00051
Organism: Methanosarcina mazei S-6 (Prokaryotes > Archaea > Methanobacteriota > Methanosarcina)
Derived from the reference map by orthology, which does not show that the pathway is active here.
Class: Metabolism > Carbohydrate metabolism

GDP-Man biosynthesis, Fru-6P => GDP-Man (module M01000, complete in this genome)
1) D-Fructose 6-phosphate <=> D-Mannose 6-phosphate. D-Mannose 6-phosphate <=> D-Fructose 6-phosphate (R00772, EC 5.3.1.8). Catalysed by mannose-1-phosphate guanylyltransferase / mannose-6-phosphate isomerase: MSMAS_0653.
2) D-Mannose 6-phosphate <=> D-Mannose 1-phosphate (R01818, EC 5.4.2.8). Catalysed by phosphomannomutase / phosphoglucomutase: MSMAS_3146.
3) D-Mannose 1-phosphate => GDP-mannose. GTP + D-Mannose 1-phosphate <=> Diphosphate + GDP-mannose (R00885, EC 2.7.7.13). Catalysed by mannose-1-phosphate guanylyltransferase: MSMAS_0924; mannose-1-phosphate guanylyltransferase / mannose-6-phosphate isomerase: MSMAS_0653.

Further reactions
* D-Fructose => D-Fructose 6-phosphate. ATP + D-Fructose <=> ADP + D-Fructose 6-phosphate (R00760, EC 2.7.1.4). Catalysed by fructokinase: MSMAS_1552.
* D-Fructose 1,6-bisphosphate => D-Fructose 6-phosphate. D-Fructose 1,6-bisphosphate + H2O <=> D-Fructose 6-phosphate + Orthophosphate (R00762, EC 3.1.3.11). Catalysed by fructose-1,6-bisphosphatase II: MSMAS_2508.
* D-Fructose 1,6-bisphosphate <=> D-Glyceraldehyde 3-phosphate. D-Fructose 1,6-bisphosphate <=> Glycerone phosphate + D-Glyceraldehyde 3-phosphate (R01068, EC 4.1.2.13). Catalysed by fructose-bisphosphate aldolase / 6-deoxy-5-ketofructose 1-phosphate synthase: MSMAS_0603; fructose-bisphosphate aldolase / 2-amino-3,7-dideoxy-D-threo-hept-6-ulosonate synthase: MSMAS_0045, MSMAS_3044.
* D-Glyceraldehyde 3-phosphate <=> Glycerone phosphate (R01015, EC 5.3.1.1). Catalysed by triosephosphate isomerase (TIM): MSMAS_0038.
* D-Fructose 1-phosphate <=> Glycerone phosphate + D-Glyceraldehyde (R02568, EC 4.1.2.13). Catalysed by fructose-bisphosphate aldolase / 6-deoxy-5-ketofructose 1-phosphate synthase: MSMAS_0603; fructose-bisphosphate aldolase / 2-amino-3,7-dideoxy-D-threo-hept-6-ulosonate synthase: MSMAS_0045, MSMAS_3044.
* L-Fuculose 1-phosphate => (S)-Lactaldehyde + Glycerone phosphate. L-Fuculose 1-phosphate <=> Glycerone phosphate + (S)-Lactaldehyde (R02262, EC 4.1.2.17). Catalysed by L-fuculose-phosphate aldolase: MSMAS_3133.

Modules complete in this genome
* GDP-Man biosynthesis, Fru-6P => GDP-Man (M01000)
